Path2Models BMID000000142539: Zeatin biosynthesis
Organism: Wolbachia endosymbiont of Onchocerca ochengi
1 reaction and 1 gene.
The model assigns no subsystems; reactions are grouped by the KEGG pathway of their KEGG reaction, so a group may be only a fragment of its pathway. Arrows are two-way because the pipeline did not curate directions.

1. delta2-isopentenyl-diphosphate:tRNA isopentenyltransferase (MNXR59223_i), EC 2.5.1.75, 2.5.1.8
   Dimethylallyl diphosphate + polynucleotide <-> diphosphate(3-) + tRNA containing 6-isopentenyladenosine  (intracellular)
   Genes: wOo_01180
   KEGG R01122